PEP-dependent transporter in an organism or community that the file does not name
Subsystem of SRR9220106.asm1 (Gibbons-Lab/2021_microbiome_course_data), a genome-scale metabolic model of an organism or community that the file does not name. It holds 5 reactions and 15 genes.
The model file names no subsystems; reactions are grouped by the subsystem or pathway that their identifiers have in BiGG, VMH, KEGG or MetaCyc, so a group may be only a fragment of its pathway.

1. CELLBpts_2
   Cellobiose [extracellular space] + 2 H+ [cytosol] + Phosphoenolpyruvate [cytosol] -> Cellobiose 6 phosphate C12H21O14P [cytosol] + Pyruvate [cytosol]
   Genes: k141_395_144 or (k141_395_143 and k141_395_144) or (k141_395_144 and k141_590_32 and k141_590_34) or (k141_395_145 and k141_590_33 and k141_590_34)

2. DACHpts
   Diacetylchitobiose [extracellular space] + Phosphoenolpyruvate [cytosol] -> Diacetylchitobiose-6-phosphate [cytosol] + Pyruvate [cytosol]
   Genes: k141_395_143 and k141_590_32 and k141_590_33

3. GLCADpts
   Alpha D-glucose [extracellular space] + Phosphoenolpyruvate [cytosol] -> Alpha-D-glucose 6 phosphate [cytosol] + Pyruvate [cytosol]
   Genes: k141_141_95 or k141_493_128 or (k141_493_128 and k141_527_53) or (k141_527_53 and k141_82_3)

4. D-sorbitol transport via PEP:Pyr PTS (SBTpts)
   Phosphoenolpyruvate [cytosol] + D-Sorbitol [extracellular space] -> Pyruvate [cytosol] + D-Sorbitol 6-phosphate [cytosol]
   Genes: k141_527_52 or (k141_477_123 and k141_477_124) or (k141_477_123 and k141_477_124 and k141_477_125)
   MetaNetX MNXR104290

5. TGTpts
   Phosphoenolpyruvate [cytosol] + Tagatose [extracellular space] -> Pyruvate [cytosol] + D-Tagatose 6-phosphate [cytosol]
   Genes: k141_590_484

Genes: k141_395_144, k141_395_143, k141_590_32, k141_590_34, k141_395_145, k141_590_33, k141_141_95, k141_493_128, k141_527_53, k141_82_3, k141_527_52, k141_477_123, k141_477_124, k141_477_125, k141_590_484